One subsystem of 376_genome (pavan-kumar-s/community_modelling), a genome-scale metabolic model of an organism or community that the file does not name: 3 reactions and 3 genes.

1. 2-dehydro-3-deoxy-D-galactonate-6-phosphate D-glyceraldehyde-3-phosphate-lyase (pyruvate-forming), EC 4.1.2.55, 4.1.2.14
   2-Dehydro-3-deoxy-D-galactonate 6-phosphate <-> Pyruvate + Glyceraldehyde3-phosphate  (cytosol)

2. 2-dehydro-3-deoxy-D-gluconate-6-phosphate D-glyceraldehyde-3-phosphate-lyase, EC 4.1.2.55, 4.1.2.14
   2-Keto-3-deoxy-6-phosphogluconate <-> Pyruvate + Glyceraldehyde3-phosphate  (cytosol)

3. D-4-Hydroxy-2-oxoglutarate glyoxylate-lyase, EC 4.1.1.112, 4.1.1.3, 7.2.4.2
   (2R)-2-hydroxy-4-oxopentanedioate <-> Pyruvate + Glyoxalate  (cytosol)
   Genes: (NODE_5_247994_246921 or NODE_5_227556_228674) and NODE_7_108799_110016

Subsystem: D-glucosaminate degradation